Cardiolipin Biosynthesis CL(18:4(6Z,9Z,12Z,15Z)/20:4(5Z,8Z,11Z,14Z)/16:1(9Z)/14:0) (SMP0249977)

Organism: Homo sapiens
Category: Metabolite Pathway / Metabolic

Summary
Cardiolipin (CL) is an important component of the inner mitochondrial membrane where it constitutes about 20% of the total lipid composition. It is essential for the optimal function of numerous enzymes that are involved in mitochondrial energy metabolism (Wikipedia). Cardiolipin biosynthesis occurs mainly in the mitochondria, but there also exists an alternative synthesis route for CDP-diacylglycerol that takes place in the endoplasmic reticulum. This second route may supplement this pathway. All membrane-localized enzymes are coloured dark green in the image. First, dihydroxyacetone phosphate (or glycerone phosphate) from glycolysis is used by the cytosolic enzyme glycerol-3-phosphate dehydrogenase [NAD(+)] to synthesize sn-glycerol 3-phosphate. Second, the mitochondrial outer membrane enzyme glycerol-3-phosphate acyltransferase esterifies an acyl-group to the sn-1 position of sn-glycerol 3-phosphate to form 1-acyl-sn-glycerol 3-phosphate (lysophosphatidic acid or LPA). Third, the enzyme 1-acyl-sn-glycerol-3-phosphate acyltransferase converts LPA into phosphatidic acid (PA or 1,2-diacyl-sn-glycerol 3-phosphate) by esterifying an acyl-group to the sn-2 position of the glycerol backbone. PA is then transferred to the inner mitochondrial membrane to continue cardiolipin synthesis. Fourth, magnesium-dependent phosphatidate cytidylyltransferase catalyzes the conversion of PA into CDP-diacylglycerol. Fifth, CDP-diacylglycerol--glycerol-3-phosphate 3-phosphatidyltransferase synthesizes phosphatidylglycerophosphate (PGP). Sixth, phosphatidylglycerophosphatase and protein-tyrosine phosphatase dephosphorylates PGP to form phosphatidylglycerol (PG). Last, cardiolipin synthase catalyzes the synthesis of cardiolipin by transferring a phosphatidyl group from a second CDP-diacylglycerol to PG. It requires a divalent metal cation cofactor.

Reactions among these elements
1. Dihydroxyacetone phosphate + NADH => Glycerol 3-phosphate + NAD; enzyme: Glycerol-3-phosphate dehydrogenase [NAD(+)], cytoplasmic (GPD1)
2. Stearidonoyl-CoA + Glycerol 3-phosphate => Coenzyme A + LysoPA(18:4(6Z,9Z,12Z,15Z)/0:0); enzyme: Glycerol-3-phosphate acyltransferase (GPAM)
3. LysoPA(18:4(6Z,9Z,12Z,15Z)/0:0) + Arachidonyl-CoA => Coenzyme A + PA(18:4(6Z,9Z,12Z,15Z)/20:4(5Z,8Z,11Z,14Z)); enzyme: 1-Acyl-sn-glycerol-3-phosphate acyltransferase epsilon

Proteins
Glycerol-3-phosphate dehydrogenase [NAD(+)], cytoplasmic (GPD1, P21695); 1-Acyl-sn-glycerol-3-phosphate acyltransferase epsilon (AGPAT5, Q9NUQ2); Phosphatidate cytidylyltransferase 2 (CDS2, O95674); CDP-diacylglycerol--glycerol-3-phosphate 3-phosphatidyltransferase, mitochondrial (PGS1, Q32NB8); Phosphatidylglycerophosphatase and protein-tyrosine phosphatase 1 (PTPMT1, Q8WUK0); Cardiolipin synthase (CRLS1, Q9UJA2); Glycerol-3-phosphate acyltransferase

Genes in the diagram
GPAM

Metabolites
Arachidonyl-CoA; CDP-DG(16:1(9Z)/14:0); Coenzyme A; Cytidine monophosphate; Cytidine triphosphate; Dihydroxyacetone phosphate; Glycerol 3-phosphate; Hydrogen Ion; LysoPA(18:4(6Z,9Z,12Z,15Z)/0:0); NAD; NADH; PA(18:4(6Z,9Z,12Z,15Z)/20:4(5Z,8Z,11Z,14Z)); PG(16:0/16:0); Phosphate; Pyrophosphate; Stearidonoyl-CoA; Water

References
PMID 16678169, PMID 21173190, PMID 22409430, PMID 18238778, PMID 16460752, PMID 24549054, PMID 7772607, PMID 14702039, PMID 17974005